Cardiolipin Biosynthesis CL(18:1(11Z)/18:0/18:1(11Z)/22:6(4Z,7Z,10Z,13Z,16Z,19Z)) (SMP0093976, PW094997)

Organism: Rattus norvegicus
Category: Metabolite Pathway / Metabolic

Description:
Cardiolipin (CL) is an important component of the inner mitochondrial membrane where it constitutes about 20% of the total lipid composition. It is essential for the optimal function of numerous enzymes that are involved in mitochondrial energy metabolism (Wikipedia). Cardiolipin biosynthesis occurs mainly in the mitochondria, but there also exists an alternative synthesis route for CDP-diacylglycerol that takes place in the endoplasmic reticulum. This second route may supplement this pathway. All membrane-localized enzymes are coloured dark green in the image. First, dihydroxyacetone phosphate (or glycerone phosphate) from glycolysis is used by the cytosolic enzyme glycerol-3-phosphate dehydrogenase [NAD(+)] to synthesize sn-glycerol 3-phosphate. Second, the mitochondrial outer membrane enzyme glycerol-3-phosphate acyltransferase esterifies an acyl-group to the sn-1 position of sn-glycerol 3-phosphate to form 1-acyl-sn-glycerol 3-phosphate (lysophosphatidic acid or LPA). Third, the enzyme 1-acyl-sn-glycerol-3-phosphate acyltransferase converts LPA into phosphatidic acid (PA or 1,2-diacyl-sn-glycerol 3-phosphate) by esterifying an acyl-group to the sn-2 position of the glycerol backbone. PA is then transferred to the inner mitochondrial membrane to continue cardiolipin synthesis. Fourth, magnesium-dependent phosphatidate cytidylyltransferase catalyzes the conversion of PA into CDP-diacylglycerol. Fifth, CDP-diacylglycerol--glycerol-3-phosphate 3-phosphatidyltransferase synthesizes phosphatidylglycerophosphate (PGP). Sixth, phosphatidylglycerophosphatase and protein-tyrosine phosphatase dephosphorylates PGP to form phosphatidylglycerol (PG). Last, cardiolipin synthase catalyzes the synthesis of cardiolipin by transferring a phosphatidyl group from a second CDP-diacylglycerol to PG. It requires a divalent metal cation cofactor.

Proteins:
Phosphatidate cytidylyltransferase (Cds2, G3V8W2); Phosphatidylglycerophosphatase and protein-tyrosine phosphatase 1 (Ptpmt1, G3V7B6); CDP-diacylglycerol--glycerol-3-phosphate 3-phosphatidyltransferase (Pgs1, D4A5W8); Cardiolipin synthase (CMP-forming) (Crls1, Q5U2V5); Glycerol-3-phosphate dehydrogenase [NAD(+)] (Gpd1l, D3ZAP9); Glycerol-3-phosphate acyltransferase 2, mitochondrial (Gpat2, D3ZI76); 1-acylglycerol-3-phosphate O-acyltransferase 1

Metabolites:
CDP-DG(18:1(11Z)/18:0); CDP-DG(18:1(11Z)/22:6(4Z,7Z,10Z,13Z,16Z,19Z)); CL(18:1(11Z)/18:0/18:1(11Z)/22:6(4Z,7Z,10Z,13Z,16Z,19Z)); Coenzyme A; Cytidine monophosphate; Cytidine triphosphate; Dihydroxyacetone phosphate; Glycerol 3-phosphate; Hydrogen Ion; LPA(18:1(11Z)/0:0); NAD; NADH; PA(18:1(11Z)/18:0); PG(18:1(11Z)/18:0); PGP(18:1(11Z)/18:0); Phosphate; Pyrophosphate; Stearoyl-CoA; Water; cis-Vaccenoyl-CoA

Reactions and transport:
1. NADH + Dihydroxyacetone phosphate + Hydrogen Ion => NAD + Glycerol 3-phosphate; enzyme: Glycerol-3-phosphate dehydrogenase [NAD(+)], cytoplasmic (Gpd1l)
2. Glycerol 3-phosphate + cis-Vaccenoyl-CoA => Coenzyme A + LPA(18:1(11Z)/0:0); enzyme: Glycerol-3-phosphate acyltransferase 2, mitochondrial (Gpat2)
3. Stearoyl-CoA + LPA(18:1(11Z)/0:0) => Coenzyme A + PA(18:1(11Z)/18:0); enzyme: 1-acylglycerol-3-phosphate O-acyltransferase 1
4. Transport: PA(18:1(11Z)/18:0) [Mitochondrial Outer Membrane] => PA(18:1(11Z)/18:0) [Mitochondrial Inner Membrane]
5. Cytidine triphosphate + PA(18:1(11Z)/18:0) => CDP-DG(18:1(11Z)/18:0) + Pyrophosphate; enzyme: Phosphatidate cytidylyltransferase (Cds2); EC 2.7.7.41
6. CDP-DG(18:1(11Z)/18:0) + Glycerol 3-phosphate => Cytidine monophosphate + PGP(18:1(11Z)/18:0); enzyme: CDP-diacylglycerol--glycerol-3-phosphate 3-phosphatidyltransferase (Pgs1); EC 2.7.8.5
7. Water + PGP(18:1(11Z)/18:0) => Phosphate + PG(18:1(11Z)/18:0); enzyme: Phosphatidylglycerophosphatase and protein-tyrosine phosphatase 1 (Ptpmt1)
8. CDP-DG(18:1(11Z)/22:6(4Z,7Z,10Z,13Z,16Z,19Z)) + PG(18:1(11Z)/18:0) => Cytidine monophosphate + CL(18:1(11Z)/18:0/18:1(11Z)/22:6(4Z,7Z,10Z,13Z,16Z,19Z)); enzyme: Cardiolipin synthase (CMP-forming) (Crls1)

Linked pathways:
Glycolysis via Dihydroxyacetone phosphate

References:
PMID 15057822, PMID 22673903, PMID 15489334, PMID 15632090